# Cardiolipin Biosynthesis CL(13:0/i-17:0/i-19:0/23:0) (SMP0198375)

Organism: Homo sapiens
Category: Metabolite Pathway / Metabolic

## Summary
Cardiolipin (CL) is an important component of the inner mitochondrial membrane where it constitutes about 20% of the total lipid composition. It is essential for the optimal function of numerous enzymes that are involved in mitochondrial energy metabolism (Wikipedia). Cardiolipin biosynthesis occurs mainly in the mitochondria, but there also exists an alternative synthesis route for CDP-diacylglycerol that takes place in the endoplasmic reticulum. This second route may supplement this pathway. All membrane-localized enzymes are coloured dark green in the image. First, dihydroxyacetone phosphate (or glycerone phosphate) from glycolysis is used by the cytosolic enzyme glycerol-3-phosphate dehydrogenase [NAD(+)] to synthesize sn-glycerol 3-phosphate. Second, the mitochondrial outer membrane enzyme glycerol-3-phosphate acyltransferase esterifies an acyl-group to the sn-1 position of sn-glycerol 3-phosphate to form 1-acyl-sn-glycerol 3-phosphate (lysophosphatidic acid or LPA). Third, the enzyme 1-acyl-sn-glycerol-3-phosphate acyltransferase converts LPA into phosphatidic acid (PA or 1,2-diacyl-sn-glycerol 3-phosphate) by esterifying an acyl-group to the sn-2 position of the glycerol backbone. PA is then transferred to the inner mitochondrial membrane to continue cardiolipin synthesis. Fourth, magnesium-dependent phosphatidate cytidylyltransferase catalyzes the conversion of PA into CDP-diacylglycerol. Fifth, CDP-diacylglycerol--glycerol-3-phosphate 3-phosphatidyltransferase synthesizes phosphatidylglycerophosphate (PGP). Sixth, phosphatidylglycerophosphatase and protein-tyrosine phosphatase dephosphorylates PGP to form phosphatidylglycerol (PG). Last, cardiolipin synthase catalyzes the synthesis of cardiolipin by transferring a phosphatidyl group from a second CDP-diacylglycerol to PG. It requires a divalent metal cation cofactor.

## References
PMID 16678169, PMID 21173190, PMID 22409430, PMID 18238778, PMID 16460752, PMID 24549054, PMID 7772607, PMID 14702039, PMID 17974005